GCF_018458805.1 (pascalaldo/bigg_models_data): Glycerophospholipid metabolism
Organism: an organism or community that the file does not name
6 reactions and 6 genes.
The model file names no subsystems; reactions are grouped by the subsystem or pathway that their identifiers have in BiGG, VMH, KEGG or MetaCyc, so a group may be only a fragment of its pathway.

reaction | equation | compartment | EC | gene rule | PMID
G3PD1ir: Glycerol 3 phosphate dehydrogenase  NAD | Dihydroxyacetone phosphate + H+ + Nicotinamide adenine dinucleotide - reduced <=> Glycerol 3-phosphate + Nicotinamide adenine dinucleotide | cytosol | 1.1.1.8, 1.1.1.94 | CLOINNGCF_018458805_00240 or CLOINNGCF_018458805_06155 or CLOINNGCF_018458805_15190 | -
PGSA160: Phosphatidylglycerol synthase (n-C16:0) | CDP-1,2-dihexadecanoylglycerol + Glycerol 3-phosphate => CMP + H+ + Phosphatidylglycerophosphate (dihexadecanoyl, n-C16:0) | cytosol | 2.7.8.5 | CLOINNGCF_018458805_14830 | -
PGPP160: Phosphatidylglycerol phosphate phosphatase (n-C16:0) | H2O + Phosphatidylglycerophosphate (dihexadecanoyl, n-C16:0) => Phosphatidylglycerol (dihexadecanoyl, n-C16:0) + Phosphate | cytosol | 3.1.3.27 | - | -
CLPNS160: Cardiolipin synthase (n-C16:0) | 2 Phosphatidylglycerol (dihexadecanoyl, n-C16:0) <=> Cardiolipin (tetrahexadecanoyl, n-C16:0) + Glycerol | cytosol | - | CLOINNGCF_018458805_04495 | -
CLS | CDP-1,2-dihexadecanoylglycerol + Phosphatidylglycerol (dihexadecanoyl, n-C16:0) <=> Cardiolipin (tetrahexadecanoyl, n-C16:0) + CMP + H+ | cytosol | - | - | -
SO3R: Sulfite reductase | 5 H+ + 3 Nicotinamide adenine dinucleotide - reduced + Sulfite => 3 H2O + Hydrogen sulfide + 3 Nicotinamide adenine dinucleotide | cytosol | - | CLOINNGCF_018458805_21175 | -

Genes: CLOINNGCF_018458805_04495, CLOINNGCF_018458805_00240, CLOINNGCF_018458805_06155, CLOINNGCF_018458805_15190, CLOINNGCF_018458805_14830, CLOINNGCF_018458805_21175